# Fatty acid metabolism - Bacillus anthracis Vollum
KEGG pathway banv01212
Organism: Bacillus anthracis Vollum (Prokaryotes > Bacteria > Bacilli > Bacillus)
The steps and any description are KEGG's general ones. This genome's genes are matched to them by orthology.
Class: Pathway map

Fatty acid biosynthesis, elongation (module M00083, complete in this genome)
Step 1: Acetyl-[acyl-carrier protein] + Malonyl-[acyl-carrier protein] => Acetoacetyl-[acp]. Acetyl-[acyl-carrier protein] + Malonyl-[acyl-carrier protein] <=> Acetoacetyl-[acp] + CO2 + Acyl-carrier protein (R04355, EC 2.3.1.179). Catalysed by 3-oxoacyl-[acyl-carrier-protein] synthase II: fabF (DJ46_23).
Step 2: Acetoacetyl-[acp] => (3R)-3-Hydroxybutanoyl-[acyl-carrier protein]. (3R)-3-Hydroxybutanoyl-[acyl-carrier protein] + NADP+ <=> Acetoacetyl-[acp] + NADPH + H+ (R04533, EC 1.1.1.100). Catalysed by 3-oxoacyl-[acyl-carrier protein] reductase: DJ46_1956, DJ46_2118, DJ46_2170, fabG (DJ46_2330), DJ46_2625, fabG (DJ46_2690), DJ46_3538, DJ46_4582, DJ46_657.
Step 3: (3R)-3-Hydroxybutanoyl-[acyl-carrier protein] => But-2-enoyl-[acyl-carrier protein]. (3R)-3-Hydroxybutanoyl-[acyl-carrier protein] <=> But-2-enoyl-[acyl-carrier protein] + H2O (R04428, EC 4.2.1.59). Catalysed by 3-hydroxyacyl-[acyl-carrier-protein] dehydratase: DJ46_1668, fabZ (DJ46_4161).
Step 4: But-2-enoyl-[acyl-carrier protein] => Butyryl-[acp]. Butyryl-[acp] + NAD+ <=> But-2-enoyl-[acyl-carrier protein] + NADH + H+ (R04429, EC 1.3.1.9). Catalysed by enoyl-[acyl-carrier protein] reductase I: fabI (DJ46_66). Alternatively: Butyryl-[acp] + NADP+ <=> But-2-enoyl-[acyl-carrier protein] + NADPH + H+ (R04430, EC 1.3.1.10). Catalysed by enoyl-[acyl-carrier protein] reductase I: fabI.
Step 5: Butyryl-[acp] + Malonyl-[acyl-carrier protein] => 3-Oxohexanoyl-[acp]. Butyryl-[acp] + Malonyl-[acyl-carrier protein] <=> 3-Oxohexanoyl-[acp] + CO2 + Acyl-carrier protein (R04952, EC 2.3.1.179). Catalysed by 3-oxoacyl-[acyl-carrier-protein] synthase II: fabF.
Step 6: 3-Oxohexanoyl-[acp] => (3R)-3-Hydroxyhexanoyl-[acyl-carrier protein]. (3R)-3-Hydroxyhexanoyl-[acyl-carrier protein] + NADP+ <=> 3-Oxohexanoyl-[acp] + NADPH + H+ (R04953, EC 1.1.1.100). Catalysed by 3-oxoacyl-[acyl-carrier protein] reductase: DJ46_1956, DJ46_2118, DJ46_2170, fabG, DJ46_2625, DJ46_3538, DJ46_4582, DJ46_657.
Step 7: (3R)-3-Hydroxyhexanoyl-[acyl-carrier protein] => trans-Hex-2-enoyl-[acp]. (3R)-3-Hydroxyhexanoyl-[acyl-carrier protein] <=> trans-Hex-2-enoyl-[acp] + H2O (R04954, EC 4.2.1.59). Catalysed by 3-hydroxyacyl-[acyl-carrier-protein] dehydratase: DJ46_1668, fabZ.
Step 8: trans-Hex-2-enoyl-[acp] => Hexanoyl-[acp]. Hexanoyl-[acp] + NAD+ <=> trans-Hex-2-enoyl-[acp] + NADH + H+ (R04955, EC 1.3.1.9). Catalysed by enoyl-[acyl-carrier protein] reductase I: fabI. Alternatively: Hexanoyl-[acp] + NADP+ <=> trans-Hex-2-enoyl-[acp] + NADPH + H+ (R04956, EC 1.3.1.10). Catalysed by enoyl-[acyl-carrier protein] reductase I: fabI.
Step 9: Hexanoyl-[acp] + Malonyl-[acyl-carrier protein] => 3-Oxooctanoyl-[acp]. Hexanoyl-[acp] + Malonyl-[acyl-carrier protein] <=> 3-Oxooctanoyl-[acp] + CO2 + Acyl-carrier protein (R04957, EC 2.3.1.179). Catalysed by 3-oxoacyl-[acyl-carrier-protein] synthase II: fabF.
Step 10: 3-Oxooctanoyl-[acp] => (3R)-3-Hydroxyoctanoyl-[acyl-carrier protein]. (3R)-3-Hydroxyoctanoyl-[acyl-carrier protein] + NADP+ <=> 3-Oxooctanoyl-[acp] + NADPH + H+ (R04536, EC 1.1.1.100). Catalysed by 3-oxoacyl-[acyl-carrier protein] reductase: DJ46_1956, DJ46_2118, DJ46_2170, fabG, DJ46_2625, DJ46_3538, DJ46_4582, DJ46_657.
Step 11: (3R)-3-Hydroxyoctanoyl-[acyl-carrier protein] => trans-Oct-2-enoyl-[acp]. (3R)-3-Hydroxyoctanoyl-[acyl-carrier protein] <=> trans-Oct-2-enoyl-[acp] + H2O (R04537, EC 4.2.1.59). Catalysed by 3-hydroxyacyl-[acyl-carrier-protein] dehydratase: DJ46_1668, fabZ.
Step 12: trans-Oct-2-enoyl-[acp] => Octanoyl-[acp]. Octanoyl-[acp] + NAD+ <=> trans-Oct-2-enoyl-[acp] + NADH + H+ (R04958, EC 1.3.1.9). Catalysed by enoyl-[acyl-carrier protein] reductase I: fabI. Alternatively: Octanoyl-[acp] + NADP+ <=> trans-Oct-2-enoyl-[acp] + NADPH + H+ (R04959, EC 1.3.1.10). Catalysed by enoyl-[acyl-carrier protein] reductase I: fabI.
Step 13: Octanoyl-[acp] + Malonyl-[acyl-carrier protein] => 3-Oxodecanoyl-[acp]. Octanoyl-[acp] + Malonyl-[acyl-carrier protein] <=> 3-Oxodecanoyl-[acp] + CO2 + Acyl-carrier protein (R04960, EC 2.3.1.179). Catalysed by 3-oxoacyl-[acyl-carrier-protein] synthase II: fabF.
Step 14: 3-Oxodecanoyl-[acp] => (3R)-3-Hydroxydecanoyl-[acyl-carrier protein]. (3R)-3-Hydroxydecanoyl-[acyl-carrier protein] + NADP+ <=> 3-Oxodecanoyl-[acp] + NADPH (R04534, EC 1.1.1.100). Catalysed by 3-oxoacyl-[acyl-carrier protein] reductase: DJ46_1956, DJ46_2118, DJ46_2170, fabG, DJ46_2625, DJ46_3538, DJ46_4582, DJ46_657.
Step 15: (3R)-3-Hydroxydecanoyl-[acyl-carrier protein] => trans-Dec-2-enoyl-[acp]. (3R)-3-Hydroxydecanoyl-[acyl-carrier protein] <=> trans-Dec-2-enoyl-[acp] + H2O (R04535, EC 4.2.1.59). Catalysed by 3-hydroxyacyl-[acyl-carrier-protein] dehydratase: DJ46_1668, fabZ.
Step 16: trans-Dec-2-enoyl-[acp] => Decanoyl-[acp]. Decanoyl-[acp] + NAD+ <=> trans-Dec-2-enoyl-[acp] + NADH + H+ (R04961, EC 1.3.1.9). Catalysed by enoyl-[acyl-carrier protein] reductase I: fabI. Alternatively: Decanoyl-[acp] + NADP+ <=> trans-Dec-2-enoyl-[acp] + NADPH + H+ (R04962, EC 1.3.1.10). Catalysed by enoyl-[acyl-carrier protein] reductase I: fabI.
Step 17: Decanoyl-[acp] + Malonyl-[acyl-carrier protein] => 3-Oxododecanoyl-[acp]. Decanoyl-[acp] + Malonyl-[acyl-carrier protein] <=> 3-Oxododecanoyl-[acp] + CO2 + Acyl-carrier protein (R04963, EC 2.3.1.179). Catalysed by 3-oxoacyl-[acyl-carrier-protein] synthase II: fabF.
Step 18: 3-Oxododecanoyl-[acp] => (3R)-3-Hydroxydodecanoyl-[acyl-carrier protein]. (3R)-3-Hydroxydodecanoyl-[acyl-carrier protein] + NADP+ <=> 3-Oxododecanoyl-[acp] + NADPH + H+ (R04964, EC 1.1.1.100). Catalysed by 3-oxoacyl-[acyl-carrier protein] reductase: DJ46_1956, DJ46_2118, DJ46_2170, fabG, DJ46_2625, DJ46_3538, DJ46_4582, DJ46_657.
Step 19: (3R)-3-Hydroxydodecanoyl-[acyl-carrier protein] => trans-Dodec-2-enoyl-[acp]. (3R)-3-Hydroxydodecanoyl-[acyl-carrier protein] <=> trans-Dodec-2-enoyl-[acp] + H2O (R04965, EC 4.2.1.59). Catalysed by 3-hydroxyacyl-[acyl-carrier-protein] dehydratase: DJ46_1668, fabZ.
Step 20: trans-Dodec-2-enoyl-[acp] => Dodecanoyl-[acyl-carrier protein]. Dodecanoyl-[acyl-carrier protein] + NAD+ <=> trans-Dodec-2-enoyl-[acp] + NADH + H+ (R04724, EC 1.3.1.9). Catalysed by enoyl-[acyl-carrier protein] reductase I: fabI. Alternatively: Dodecanoyl-[acyl-carrier protein] + NADP+ <=> trans-Dodec-2-enoyl-[acp] + NADPH + H+ (R04725, EC 1.3.1.10). Catalysed by enoyl-[acyl-carrier protein] reductase I: fabI.
Step 21: Dodecanoyl-[acyl-carrier protein] + Malonyl-[acyl-carrier protein] => 3-Oxotetradecanoyl-[acp]. Dodecanoyl-[acyl-carrier protein] + Malonyl-[acyl-carrier protein] <=> 3-Oxotetradecanoyl-[acp] + CO2 + Acyl-carrier protein (R04726, EC 2.3.1.179). Catalysed by 3-oxoacyl-[acyl-carrier-protein] synthase II: fabF.
Step 22: 3-Oxotetradecanoyl-[acp] => (3R)-3-Hydroxytetradecanoyl-[acyl-carrier protein]. (3R)-3-Hydroxytetradecanoyl-[acyl-carrier protein] + NADP+ <=> 3-Oxotetradecanoyl-[acp] + NADPH + H+ (R04566, EC 1.1.1.100). Catalysed by 3-oxoacyl-[acyl-carrier protein] reductase: DJ46_1956, DJ46_2118, DJ46_2170, fabG, DJ46_2625, DJ46_3538, DJ46_4582, DJ46_657.
Step 23: (3R)-3-Hydroxytetradecanoyl-[acyl-carrier protein] => trans-Tetradec-2-enoyl-[acp]. (3R)-3-Hydroxytetradecanoyl-[acyl-carrier protein] <=> trans-Tetradec-2-enoyl-[acp] + H2O (R04568, EC 4.2.1.59). Catalysed by 3-hydroxyacyl-[acyl-carrier-protein] dehydratase: DJ46_1668, fabZ.
Step 24: trans-Tetradec-2-enoyl-[acp] => Tetradecanoyl-[acp]. Tetradecanoyl-[acp] + NAD+ <=> trans-Tetradec-2-enoyl-[acp] + NADH + H+ (R04966, EC 1.3.1.9). Catalysed by enoyl-[acyl-carrier protein] reductase I: fabI. Alternatively: Tetradecanoyl-[acp] + NADP+ <=> trans-Tetradec-2-enoyl-[acp] + NADPH + H+ (R04967, EC 1.3.1.10). Catalysed by enoyl-[acyl-carrier protein] reductase I: fabI.
Step 25: Tetradecanoyl-[acp] + Malonyl-[acyl-carrier protein] => 3-Oxohexadecanoyl-[acp]. Tetradecanoyl-[acp] + Malonyl-[acyl-carrier protein] <=> 3-Oxohexadecanoyl-[acp] + CO2 + Acyl-carrier protein (R04968, EC 2.3.1.179). Catalysed by 3-oxoacyl-[acyl-carrier-protein] synthase II: fabF.
Step 26: 3-Oxohexadecanoyl-[acp] => (3R)-3-Hydroxypalmitoyl-[acyl-carrier protein]. (3R)-3-Hydroxypalmitoyl-[acyl-carrier protein] + NADP+ <=> 3-Oxohexadecanoyl-[acp] + NADPH + H+ (R04543, EC 1.1.1.100). Catalysed by 3-oxoacyl-[acyl-carrier protein] reductase: DJ46_1956, DJ46_2118, DJ46_2170, fabG, DJ46_2625, DJ46_3538, DJ46_4582, DJ46_657.
Step 27: (3R)-3-Hydroxypalmitoyl-[acyl-carrier protein] => trans-Hexadec-2-enoyl-[acp]. (3R)-3-Hydroxypalmitoyl-[acyl-carrier protein] <=> trans-Hexadec-2-enoyl-[acp] + H2O (R04544, EC 4.2.1.59). Catalysed by 3-hydroxyacyl-[acyl-carrier-protein] dehydratase: DJ46_1668, fabZ.
Step 28: trans-Hexadec-2-enoyl-[acp] => Hexadecanoyl-[acp]. Hexadecanoyl-[acp] + NAD+ <=> trans-Hexadec-2-enoyl-[acp] + NADH + H+ (R04969, EC 1.3.1.9). Catalysed by enoyl-[acyl-carrier protein] reductase I: fabI. Alternatively: Hexadecanoyl-[acp] + NADP+ <=> trans-Hexadec-2-enoyl-[acp] + NADPH + H+ (R04970, EC 1.3.1.10). Catalysed by enoyl-[acyl-carrier protein] reductase I: fabI.

Fatty acid biosynthesis, initiation (module M00082, complete in this genome)
Step 1: Acetyl-CoA => Malonyl-CoA. ATP + Acetyl-CoA + HCO3- <=> ADP + Orthophosphate + Malonyl-CoA (R00742, EC 6.4.1.2). Catalysed by acetyl-CoA carboxylase, biotin carboxylase subunit: DJ46_1329, accC (DJ46_3092); acetyl-CoA carboxylase carboxyl transferase subunit alpha: accA (DJ46_3511); acetyl-CoA carboxylase carboxyl transferase subunit beta: accD (DJ46_3512); acetyl-CoA carboxylase biotin carboxyl carrier protein: yngHB (DJ46_1330), accB (DJ46_3093).
Step 2: Malonyl-CoA => Malonyl-[acyl-carrier protein]. Malonyl-CoA + Acyl-carrier protein <=> CoA + Malonyl-[acyl-carrier protein] (R01626, EC 2.3.1.39). Catalysed by [acyl-carrier-protein] S-malonyltransferase: fabD (DJ46_2691).
Step 3: From the substrate of step 1: Acetyl-CoA => Acetyl-[acyl-carrier protein]. Reaction R01624. No gene is listed for this step.
Step 4: Acetyl-[acyl-carrier protein] + Malonyl-[acyl-carrier protein] => Acetoacetyl-[acp]. Reaction R04355 (fabF), as in step 1 of module M00083.
* Alternative to steps 3-4: Acetyl-CoA + Malonyl-[acyl-carrier protein] => Acetoacetyl-[acp]. Acetyl-CoA + Malonyl-[acyl-carrier protein] <=> Acetoacetyl-[acp] + CoA + CO2 (R10707, EC 2.3.1.180). Catalysed by 3-oxoacyl-[acyl-carrier-protein] synthase III: DJ46_1995, fabH (DJ46_22), fabH (DJ46_636), DJ46_739.

beta-Oxidation (module M00087, partly present)
Step 1: Palmitoyl-CoA => trans-Hexadec-2-enoyl-CoA. Reaction R01279. No gene is listed for this step.
Step 2: trans-Hexadec-2-enoyl-CoA <=> (S)-3-Hydroxyhexadecanoyl-CoA. (S)-3-Hydroxyhexadecanoyl-CoA <=> trans-Hexadec-2-enoyl-CoA + H2O (R04738, EC 4.2.1.17). Catalysed by enoyl-CoA hydratase: DJ46_3432.
Step 3: (S)-3-Hydroxyhexadecanoyl-CoA <=> 3-Oxopalmitoyl-CoA. (S)-3-Hydroxyhexadecanoyl-CoA + NAD+ <=> 3-Oxopalmitoyl-CoA + NADH + H+ (R04737, EC 1.1.1.35). Catalysed by 3-hydroxyacyl-CoA dehydrogenase: DJ46_3921.
Step 4: 3-Oxopalmitoyl-CoA <=> Tetradecanoyl-CoA + Acetyl-CoA. Tetradecanoyl-CoA + Acetyl-CoA <=> CoA + 3-Oxopalmitoyl-CoA (R03991, EC 2.3.1.16). Catalysed by acetyl-CoA acyltransferase: DJ46_3920.
Step 5: Tetradecanoyl-CoA => trans-Tetradec-2-enoyl-CoA. Reaction R03990. No gene is listed for this step.
Step 6: trans-Tetradec-2-enoyl-CoA <=> (S)-3-Hydroxytetradecanoyl-CoA. (S)-3-Hydroxytetradecanoyl-CoA <=> trans-Tetradec-2-enoyl-CoA + H2O (R04740, EC 4.2.1.17). Catalysed by enoyl-CoA hydratase: DJ46_3432.
Step 7: (S)-3-Hydroxytetradecanoyl-CoA <=> 3-Oxotetradecanoyl-CoA. (S)-3-Hydroxytetradecanoyl-CoA + NAD+ <=> 3-Oxotetradecanoyl-CoA + NADH (R04739, EC 1.1.1.35). Catalysed by 3-hydroxyacyl-CoA dehydrogenase: DJ46_3921.
Step 8: 3-Oxotetradecanoyl-CoA <=> Lauroyl-CoA + Acetyl-CoA. Lauroyl-CoA + Acetyl-CoA <=> CoA + 3-Oxotetradecanoyl-CoA (R03858, EC 2.3.1.16). Catalysed by acetyl-CoA acyltransferase: DJ46_3920.
Step 9: Lauroyl-CoA => 2-trans-Dodecenoyl-CoA. Reaction R03857. No gene is listed for this step.
Step 10: 2-trans-Dodecenoyl-CoA <=> (S)-3-Hydroxydodecanoyl-CoA. (S)-3-Hydroxydodecanoyl-CoA <=> 2-trans-Dodecenoyl-CoA + H2O (R04170, EC 4.2.1.17). Catalysed by enoyl-CoA hydratase: DJ46_3432.
Step 11: (S)-3-Hydroxydodecanoyl-CoA <=> 3-Oxododecanoyl-CoA. (S)-3-Hydroxydodecanoyl-CoA + NAD+ <=> 3-Oxododecanoyl-CoA + NADH + H+ (R04741, EC 1.1.1.35). Catalysed by 3-hydroxyacyl-CoA dehydrogenase: DJ46_3921.
Step 12: 3-Oxododecanoyl-CoA <=> Decanoyl-CoA + Acetyl-CoA. Decanoyl-CoA + Acetyl-CoA <=> CoA + 3-Oxododecanoyl-CoA (R04742, EC 2.3.1.16). Catalysed by acetyl-CoA acyltransferase: DJ46_3920.
Step 13: Decanoyl-CoA => trans-Dec-2-enoyl-CoA. Reaction R04754. No gene is listed for this step.
Step 14: trans-Dec-2-enoyl-CoA <=> (S)-Hydroxydecanoyl-CoA. (S)-Hydroxydecanoyl-CoA <=> trans-Dec-2-enoyl-CoA + H2O (R04744, EC 4.2.1.17). Catalysed by enoyl-CoA hydratase: DJ46_3432.
Step 15: (S)-Hydroxydecanoyl-CoA <=> 3-Oxodecanoyl-CoA. (S)-Hydroxydecanoyl-CoA + NAD+ <=> 3-Oxodecanoyl-CoA + NADH + H+ (R04743, EC 1.1.1.35). Catalysed by 3-hydroxyacyl-CoA dehydrogenase: DJ46_3921.
Step 16: 3-Oxodecanoyl-CoA <=> Octanoyl-CoA + Acetyl-CoA. Octanoyl-CoA + Acetyl-CoA <=> CoA + 3-Oxodecanoyl-CoA (R03778, EC 2.3.1.16). Catalysed by acetyl-CoA acyltransferase: DJ46_3920.
Step 17: Octanoyl-CoA => trans-Oct-2-enoyl-CoA. Reaction R03777. No gene is listed for this step.
Step 18: trans-Oct-2-enoyl-CoA <=> (S)-3-Hydroxyoctanoyl-CoA. (S)-3-Hydroxyoctanoyl-CoA <=> trans-Oct-2-enoyl-CoA + H2O (R04746, EC 4.2.1.17). Catalysed by enoyl-CoA hydratase: DJ46_3432.
Step 19: (S)-3-Hydroxyoctanoyl-CoA <=> 3-Oxooctanoyl-CoA. (S)-3-Hydroxyoctanoyl-CoA + NAD+ <=> 3-Oxooctanoyl-CoA + NADH + H+ (R04745, EC 1.1.1.35). Catalysed by 3-hydroxyacyl-CoA dehydrogenase: DJ46_3921.
Step 20: 3-Oxooctanoyl-CoA <=> Hexanoyl-CoA + Acetyl-CoA. Hexanoyl-CoA + Acetyl-CoA <=> CoA + 3-Oxooctanoyl-CoA (R04747, EC 2.3.1.16). Catalysed by acetyl-CoA acyltransferase: DJ46_3920.
Step 21: Hexanoyl-CoA => trans-Hex-2-enoyl-CoA. Hexanoyl-CoA + FAD <=> trans-Hex-2-enoyl-CoA + FADH2 (R04751, EC 1.3.8.1). Catalysed by butyryl-CoA dehydrogenase: DJ46_4235.
Step 22: trans-Hex-2-enoyl-CoA <=> (S)-Hydroxyhexanoyl-CoA. Reaction R04749. No gene is listed for this step.
Step 23: (S)-Hydroxyhexanoyl-CoA <=> 3-Oxohexanoyl-CoA. (S)-Hydroxyhexanoyl-CoA + NAD+ <=> 3-Oxohexanoyl-CoA + NADH + H+ (R04748, EC 1.1.1.35). Catalysed by 3-hydroxyacyl-CoA dehydrogenase: DJ46_3921.
Step 24: 3-Oxohexanoyl-CoA <=> Butanoyl-CoA + Acetyl-CoA. Acetyl-CoA + Butanoyl-CoA <=> CoA + 3-Oxohexanoyl-CoA (R01177, EC 2.3.1.16, 2.3.1.9). Catalysed by acetyl-CoA C-acetyltransferase: DJ46_2401, thlA (DJ46_2933), DJ46_4238; acetyl-CoA acyltransferase: DJ46_3920.
Step 25: Butanoyl-CoA <=> Crotonoyl-CoA. Butanoyl-CoA + FAD <=> FADH2 + Crotonoyl-CoA (R01175, EC 1.3.8.1). Catalysed by butyryl-CoA dehydrogenase: DJ46_4235.
Step 26: Crotonoyl-CoA <=> (S)-3-Hydroxybutanoyl-CoA. (S)-3-Hydroxybutanoyl-CoA <=> Crotonoyl-CoA + H2O (R03026, EC 4.2.1.17). Catalysed by enoyl-CoA hydratase: DJ46_3432.
Step 27: (S)-3-Hydroxybutanoyl-CoA <=> Acetoacetyl-CoA. (S)-3-Hydroxybutanoyl-CoA + NAD+ <=> Acetoacetyl-CoA + NADH + H+ (R01975, EC 1.1.1.35). Catalysed by 3-hydroxyacyl-CoA dehydrogenase: DJ46_3921.
Step 28: Acetoacetyl-CoA <=> Acetyl-CoA. 2 Acetyl-CoA <=> CoA + Acetoacetyl-CoA (R00238, EC 2.3.1.16, 2.3.1.9). Catalysed by acetyl-CoA C-acetyltransferase: DJ46_2401, thlA, DJ46_4238; acetyl-CoA acyltransferase: DJ46_3920.

Further reactions
* Hexadecanoic acid => Palmitoyl-CoA. ATP + Hexadecanoic acid + CoA <=> AMP + Palmitoyl-CoA + Diphosphate (R01280, EC 6.2.1.3). Catalysed by long-chain-fatty-acid---CoA ligase: DJ46_3434, DJ46_5543.
* Hexadecanoyl-[acp] => 3-Oxostearoyl-[acp]. Hexadecanoyl-[acp] + Malonyl-[acyl-carrier protein] <=> 3-Oxostearoyl-[acp] + Acyl-carrier protein + CO2 (R07762, EC 2.3.1.179). Catalysed by 3-oxoacyl-[acyl-carrier-protein] synthase II: fabF.
* 3-Oxostearoyl-[acp] => (3R)-3-Hydroxyoctadecanoyl-[acyl-carrier protein]. 3-Oxostearoyl-[acp] + NADPH + H+ <=> (3R)-3-Hydroxyoctadecanoyl-[acyl-carrier protein] + NADP+ (R07763, EC 1.1.1.100). Catalysed by 3-oxoacyl-[acyl-carrier protein] reductase: DJ46_1956, DJ46_2118, DJ46_2170, fabG, DJ46_2625, DJ46_3538, DJ46_4582, DJ46_657.
* (3R)-3-Hydroxyoctadecanoyl-[acyl-carrier protein] => (2E)-Octadecenoyl-[acp]. (3R)-3-Hydroxyoctadecanoyl-[acyl-carrier protein] <=> (2E)-Octadecenoyl-[acp] + H2O (R07764, EC 2.3.1.-, 4.2.1.-). Catalysed by 3-hydroxyacyl-[acyl-carrier-protein] dehydratase: DJ46_1668, fabZ.
* (2E)-Octadecenoyl-[acp] => Octadecanoyl-[acyl-carrier protein]. (2E)-Octadecenoyl-[acp] + NADH + H+ <=> Octadecanoyl-[acyl-carrier protein] + NAD+ (R07765, EC 1.3.1.9). Catalysed by enoyl-[acyl-carrier protein] reductase I: fabI.

Modules complete in this genome
* beta-Oxidation, acyl-CoA synthesis (M00086)
* Fatty acid biosynthesis, initiation (M00082)
* Fatty acid biosynthesis, elongation (M00083)
